putrescine degradation I in an organism or community that the file does not name
Subsystem of DF (cumbof/muODE), a genome-scale metabolic model of an organism or community that the file does not name. It holds 5 reactions and 3 genes.

1. 3-aminopropanal:NAD+ oxidoreductase, EC 1.2.1.3
   2 H+ + NADH + beta-Alanine <-> H2O + NAD + 3-Aminopropanal  (cytosol)
   Genes: CP102279_1_366 or CP102279_1_632

2. putrescine:2-oxoglutarate aminotransferase, EC 2.6.1.82
   2-Oxoglutarate + Putrescine -> L-Glutamate + 4-Aminobutanal  (cytosol)
   Genes: CP102279_1_2193

3. diamine:2-oxoglutarate aminotransferase, EC 2.6.1.82
   H+ + 2-Oxoglutarate + alpha,omega-Diamine <-> L-Glutamate + omega-Aminoaldehyde  (cytosol)
   Genes: CP102279_1_2193

4. 4-aminobutanal:NAD+ 1-oxidoreductase, EC 1.2.1.3
   H2O + NAD + 4-Aminobutanal -> 2 H+ + NADH + GABA  (cytosol)
   Genes: CP102279_1_366 or CP102279_1_632

5. rxn05118, EC 2.6.1.82
   4-Aminobutanal <-> H2O + 1-Pyrroline  (cytosol)
   Genes: CP102279_1_2193